GCF_000154205.1_ASM15420v1_genomic (zimmmermann-kogadeeva-group/GEMsembler): UDP-alpha-D-glucose biosynthesis I
Organism: an organism or community that the file does not name
5 reactions and 1 gene.

1. alpha-D-Glucose 1-phosphate 1,6-phosphomutase (rxn00704_c0), EC 5.4.2.2, 2.7.5.1
   Glucose-1-phosphate ⇌ D-glucose-6-phosphate  (cytosol)
   Genes: NZ_DS362249.1_53945_52332
   KEGG R08639; MetaNetX MNXR102548

2. D-Ribose 1,5-phosphomutase (rxn00778_c0), EC 5.4.2.2, 2.7.5.1
   Ribose 1-phosphate ⇌ ribose-5-phosphate  (cytosol)
   Genes: NZ_DS362249.1_53945_52332
   MetaNetX MNXR106810

3. alpha-D-Hexose 1-phosphate 1,6-phosphomutase (rxn02379_c0), EC 5.4.2.2, 2.7.5.1
   alpha-D-Hexose 1-phosphate ⇌ alpha-D-Hexose 6-phosphate  (cytosol)
   Genes: NZ_DS362249.1_53945_52332
   KEGG R03319; MetaNetX MNXR108091

4. alpha-D-glucose 1,6-phosphomutase (rxn12204_c0), EC 5.4.2.2, 2.7.5.1
   Glucose-1-phosphate ⇌ beta-D-Glucose 6-phosphate  (cytosol)
   Genes: NZ_DS362249.1_53945_52332

5. D-Ribose 1,5-phosphomutase (rxn15115_c0), EC 5.4.2.2, 2.7.5.1
   Ribose 1-phosphate ⇌ alpha-D-Ribose 5-phosphate  (cytosol)
   Genes: NZ_DS362249.1_53945_52332